modelPP_BGL (edkerk/pcSecYeastSpecies): Reactions with no subsystem (part 6 of 122)
Organism: Komagataella phaffii GS115
18080 reactions and 849 genes.

- ATP + D-Mannose → H+ + ADP + D-Mannose 6-phosphate in the cytoplasm. hexokinase (D-mannose:ATP), encoded by PAS_chr1-4_0561.
- ATP + D-Fructose → H+ + ADP + D-Fructose 6-phosphate in the cytoplasm. hexokinase (D-fructose:ATP), encoded by PAS_chr4_0624.
- ATP + D-Fructose → H+ + ADP + D-Fructose 6-phosphate in the cytoplasm. hexokinase (D-fructose:ATP), encoded by PAS_chr1-4_0447.
- ATP + D-Fructose → H+ + ADP + D-Fructose 6-phosphate in the cytoplasm. hexokinase (D-fructose:ATP), encoded by PAS_chr1-4_0561.
- ATP + D-Sorbitol → H+ + ADP + D-Sorbitol 6-phosphate in the cytoplasm. D-Glucitol:NAD+ 2-oxidoreductase, encoded by PAS_chr3_1192.
- ATP + D-Sorbitol → H+ + ADP + D-Sorbitol 6-phosphate in the cytoplasm. D-Glucitol:NAD+ 2-oxidoreductase, encoded by PAS_chr4_0624.
- ATP + D-Sorbitol → H+ + ADP + D-Sorbitol 6-phosphate in the cytoplasm. D-Glucitol:NAD+ 2-oxidoreductase, encoded by PAS_chr1-4_0447.
- ATP + D-Sorbitol → H+ + ADP + D-Sorbitol 6-phosphate in the cytoplasm. D-Glucitol:NAD+ 2-oxidoreductase, encoded by PAS_chr1-4_0561.
- H2O + 1,3-beta-D-Glucan → D-Glucose in the cytoplasm. Endo-1,3-beta-glucan glucohydrase, encoded by PAS_chr2-1_0454.
- H2O + 1,3-beta-D-Glucan → D-Glucose in the cytoplasm. Endo-1,3-beta-glucan glucohydrase, encoded by PAS_chr4_0692.
- H2O + 1,3-beta-D-Glucan → D-Glucose in the cytoplasm. Endo-1,3-beta-glucan glucohydrase, encoded by PAS_chr1-4_0426.
- UDP-glucose → H+ + UDP + 1,3-beta-D-Glucan in the cytoplasm. 1,3-beta-glucan synthase, encoded by PAS_chr1-3_0225 and PAS_chr3_0602.
- UDP-glucose → H+ + UDP + 1,3-beta-D-Glucan in the cytoplasm. 1,3-beta-glucan synthase, encoded by PAS_chr2-1_0263 and PAS_chr3_0602.
- UDP-glucose → H+ + UDP + 1,3-beta-D-Glucan in the cytoplasm. 1,3-beta-glucan synthase, encoded by PAS_chr2-1_0661 and PAS_chr3_0602.
- UDP-glucose → H+ + UDP + 1,3-beta-D-Glucan in the cytoplasm. 1,3-beta-glucan synthase, encoded by PAS_chr1-3_0226.
- UDP-glucose → H+ + UDP + 1,3-beta-D-Glucan in the cytoplasm. 1,3-beta-glucan synthase, encoded by PAS_chr3_0184.
- Diphosphate + UDP-glucose → H+ + UTP + alpha-D-Glucose 1-phosphate in the cytoplasm. UTP-glucose-1-phosphate uridylyltransferase, encoded by PAS_chr1-3_0122.
- ADP + UTP → ATP + UDP in the cytoplasm. nucleoside-diphosphate kinase (ATP:UDP), encoded by PAS_chr2-2_0059.
- 2 H2O + UTP → 2 H+ + 2 Phosphate + UMP in the cytoplasm. UTP diphosphohydrolase, encoded by PAS_chr1-1_0063.
- 2 H2O + UTP → 2 H+ + 2 Phosphate + UMP in the cytoplasm. UTP diphosphohydrolase, encoded by PAS_chr3_1255.
- UDP-glucose → H+ + UDP + Glycogen in the cytoplasm. glycogen synthase (UDPGlc), encoded by PAS_chr4_0847.
- H2O + Glycogen → D-Glucose in the cytoplasm. glucan 1,4-alpha-glucosidase, encoded by PAS_chr4_0579.
- H2O + Glycogen → D-Glucose in the cytoplasm. glucan 1,4-alpha-glucosidase, encoded by PAS_chr2-2_0437.
- Phosphate + Glycogen → alpha-D-Glucose 1-phosphate in the cytoplasm. glycogen phosphorylase, encoded by PAS_chr2-1_0173.
- UDP-glucose → H+ + UDP + Glycogen in the cytoplasm. glycogen synthase (UDPGlc), encoded by PAS_chr3_0781.
- UDP-glucose + Ergosterol → H+ + UDP + ergosterol 3-beta-D-glucoside in the cytoplasm. UDP-glucose:ergosterol glucosyltransferase, encoded by PAS_chr4_0167.
- Diphosphate + CDP-diacylglycerol → H+ + CTP + Phosphatidate, yeast-specific in the cytoplasm. CDP-Diacylglycerol synthetase, yeast-specific, encoded by PAS_chr2-2_0044.
- L-Serine + CDP-diacylglycerol → H+ + CMP + phosphatidylserine, yeast-specific in the cytoplasm. phosphatidylserine synthase, yeast-specific, encoded by PAS_chr1-1_0420.
- H2O + phosphatidylethanolamine, yeast-specific → H+ + Ethanolamine phosphate + 1,2-Diacylglycerol, yeast-specific in the cytoplasm. Phosphatidylethanolamine ethanolaminephosphohydrolase, encoded by PAS_chr4_0700.
- H+ + CMP + phosphatidylethanolamine, yeast-specific → 1,2-Diacylglycerol, yeast-specific + CDP-ethanolamine in the cytoplasm. Ethanolaminephosphotransferase, yeast-specific, encoded by PAS_chr2-2_0357.
- S-Adenosyl-L-methionine + phosphatidylethanolamine, yeast-specific → H+ + S-Adenosyl-L-homocysteine + Phosphatidyl-N-methylethanolamine, yeast-specific in the cytoplasm. phosphatidylethanolamine N-methyltransferase, yeast-specific, encoded by PAS_chr1-4_0093.
- S-Adenosyl-L-methionine + Phosphatidyl-N-methylethanolamine, yeast-specific → H+ + S-Adenosyl-L-homocysteine + Phosphatidyl-N-dimethylethanolamine in the cytoplasm. methylene-fatty-acyl-phospholipid synthase, yeast-specific, encoded by PAS_chr3_0859.
- S-Adenosyl-L-methionine + Phosphatidyl-N-dimethylethanolamine → H+ + S-Adenosyl-L-homocysteine + Phosphatidylcholine, yeast-specific in the cytoplasm. Phosphatidyl-N-methylethanolamine N-methyltransferase, yeast-specific, encoded by PAS_chr3_0859.
- H2O + Phosphatidylcholine, yeast-specific → H+ + Choline + Phosphatidate, yeast-specific in the cytoplasm. phospholipase D, yeast-specific, encoded by PAS_chr3_0646.
- S-Adenosyl-L-methionine + Phosphatidyl-N-dimethylethanolamine → H+ + S-Adenosyl-L-homocysteine + Phosphatidylcholine, yeast-specific in the cytoplasm. Phosphatidyl-N-methylethanolamine N-methyltransferase, yeast-specific, encoded by PAS_chr1-4_0093.
- S-Adenosyl-L-methionine + Phosphatidyl-N-methylethanolamine, yeast-specific → H+ + S-Adenosyl-L-homocysteine + Phosphatidyl-N-dimethylethanolamine in the cytoplasm. methylene-fatty-acyl-phospholipid synthase, yeast-specific, encoded by PAS_chr1-4_0093.
- H2O + L-Glutamine + ATP + L-Glutamyl-tRNA(Gln) → H+ + Phosphate + L-Glutamate + ADP + L-Glutaminyl-tRNA(Gln) in the cytoplasm. glutamyl-tRNA(Gln) amidotransferase, encoded by PAS_chr2-1_0400.
- 1430 H2O + 715 ATP + 715 GTP + 12 L-Tyrosyl-tRNA(Tyr) + 27 L-Alanyl-tRNA(Ala) + 20 L-Arginyl-tRNA(Arg) + 17 L-Asparaginyl-tRNA(Asn) + 4 L-Cysteinyl-tRNA(Cys) + 15 L-Glutaminyl-tRNA(Gln) + 12 Glycyl-tRNA(Gly) + 6 L-Histidyl-tRNA(His) + 17 L-Isoleucyl-tRNA(Ile) + 33 L-Leucyl-tRNA(Leu) + 16 L-Lysine-tRNA (Lys) + 7 L-Methionyl-tRNA (Met) + 20 L-Phenylalanyl-tRNA(Phe) + 14 L-Prolyl-tRNA(Pro) + 37 L-Seryl-tRNA(Ser) + 34 L-Threonyl-tRNA(Thr) + L-Tryptophanyl-tRNA(Trp) + 24 L-Valyl-tRNA(Val) + 18 L-Aspartyl-tRNA(Asp) + 23 L-Glutamyl-tRNA(Glu) → 1430 H+ + 1430 Phosphate + 715 ADP + 715 GDP + 12 tRNA(Tyr) + 27 tRNA(Ala) + 20 tRNA(Arg) + 17 tRNA(Asn) + 4 tRNA(Cys) + 15 tRNA(Gln) + 12 tRNA(Gly) + 6 tRNA(His) + 17 tRNA(Ile) + 33 tRNA(Leu) + 16 tRNA(Lys) + 7 tRNA(Met) + 20 tRNA(Phe) + 14 tRNA(Pro) + 37 tRNA(Ser) + 34 tRNA(Thr) + tRNA(Trp) + 24 tRNA(Val) + 18 tRNA(Asp) + 23 tRNA (Glu) + PAS_FragB_0064_peptide in the cytoplasm. r_PAS_FragB_0064_peptide_translation, no gene assigned.
- PAS_FragB_0064_peptide → PAS_FragB_0064_folding in the cytoplasm. PAS_FragB_0064 folding into c, no gene assigned.
- PAS_FragB_0064_folding → PFK26_no_4_fwd_complex in the cytoplasm. PFK26_no_4_fwd_complex_formation, no gene assigned.
- PAS_FragB_0064_folding → PAS_FragB_0064_misfolding in the cytoplasm. PAS_FragB_0064 Misfolding, no gene assigned.
- PAS_FragB_0064_misfolding → PAS_FragB_0064_subunit in the cytoplasm. PAS_FragB_0064 Misfolding, no gene assigned.
- 462 H2O + 462 ATP + PAS_FragB_0064_subunit → 462 H+ + 462 Phosphate + 15 L-Glutamine + 23 L-Glutamate + 462 ADP + 7 L-Methionine + 37 L-Serine + 27 L-Alanine + 18 L-Aspartate + 12 Glycine + 17 L-Asparagine + 20 L-Arginine + L-Tryptophan + 20 L-Phenylalanine + 16 L-Lysine + 12 L-Tyrosine + 34 L-Threonine + 4 L-Cysteine + 33 L-Leucine + 6 L-Histidine + 24 L-Valine + 14 L-Proline + 17 L-Isoleucine in the cytoplasm. r_PAS_FragB_0064_subunit_degradation, no gene assigned.
- H2O + L-Glutamine + ATP + L-Aspartyl-tRNA(Asn) → Phosphate + L-Glutamate + ADP + L-Asparaginyl-tRNA(Asn) in the cytoplasm. Asp-tRNA(Asn):L-glutamine amido-ligase (ADP-forming), encoded by PAS_chr2-1_0400.
- 3326 H2O + 1663 ATP + 1663 GTP + 15 L-Tyrosyl-tRNA(Tyr) + 71 L-Alanyl-tRNA(Ala) + 48 L-Arginyl-tRNA(Arg) + 36 L-Asparaginyl-tRNA(Asn) + 5 L-Cysteinyl-tRNA(Cys) + 26 L-Glutaminyl-tRNA(Gln) + 61 Glycyl-tRNA(Gly) + 9 L-Histidyl-tRNA(His) + 60 L-Isoleucyl-tRNA(Ile) + 72 L-Leucyl-tRNA(Leu) + 50 L-Lysine-tRNA (Lys) + 22 L-Methionyl-tRNA (Met) + 32 L-Phenylalanyl-tRNA(Phe) + 41 L-Prolyl-tRNA(Pro) + 53 L-Seryl-tRNA(Ser) + 37 L-Threonyl-tRNA(Thr) + L-Tryptophanyl-tRNA(Trp) + 56 L-Valyl-tRNA(Val) + 71 L-Aspartyl-tRNA(Asp) + 65 L-Glutamyl-tRNA(Glu) → 3326 H+ + 3326 Phosphate + 1663 ADP + 1663 GDP + 15 tRNA(Tyr) + 71 tRNA(Ala) + 48 tRNA(Arg) + 36 tRNA(Asn) + 5 tRNA(Cys) + 26 tRNA(Gln) + 61 tRNA(Gly) + 9 tRNA(His) + 60 tRNA(Ile) + 72 tRNA(Leu) + 50 tRNA(Lys) + 22 tRNA(Met) + 32 tRNA(Phe) + 41 tRNA(Pro) + 53 tRNA(Ser) + 37 tRNA(Thr) + tRNA(Trp) + 56 tRNA(Val) + 71 tRNA(Asp) + 65 tRNA (Glu) + PAS_FragD_0026_peptide in the cytoplasm. r_PAS_FragD_0026_peptide_translation, no gene assigned.
- PAS_FragD_0026_peptide → PAS_FragD_0026_folding in the cytoplasm. PAS_FragD_0026 folding into c, no gene assigned.
- PAS_FragD_0026_folding → NTP1er_no_4_fwd_complex in the cytoplasm. NTP1er_no_4_fwd_complex_formation, no gene assigned.
- PAS_FragD_0026_folding → PAS_FragD_0026_misfolding in the cytoplasm. PAS_FragD_0026 Misfolding, no gene assigned.
- PAS_FragD_0026_misfolding → PAS_FragD_0026_subunit in the cytoplasm. PAS_FragD_0026 Misfolding, no gene assigned.
- 1079 H2O + 1079 ATP + PAS_FragD_0026_subunit → 1079 H+ + 1079 Phosphate + 26 L-Glutamine + 65 L-Glutamate + 1079 ADP + 22 L-Methionine + 53 L-Serine + 71 L-Alanine + 71 L-Aspartate + 61 Glycine + 36 L-Asparagine + 48 L-Arginine + L-Tryptophan + 32 L-Phenylalanine + 50 L-Lysine + 15 L-Tyrosine + 37 L-Threonine + 5 L-Cysteine + 72 L-Leucine + 9 L-Histidine + 56 L-Valine + 41 L-Proline + 60 L-Isoleucine in the cytoplasm. r_PAS_FragD_0026_subunit_degradation, no gene assigned.
- L-Glutamine + chorismate → H+ + L-Glutamate + Pyruvate + Anthranilate in the cytoplasm. anthranilate synthase, encoded by PAS_chr3_0962.
- L-Glutamine + chorismate → H+ + L-Glutamate + Pyruvate + Anthranilate in the cytoplasm. anthranilate synthase, encoded by PAS_chr2-1_0158.
- L-Glutamine + chorismate → H+ + L-Glutamate + Pyruvate + Anthranilate in the cytoplasm. anthranilate synthase, encoded by PAS_chr2-2_0075.
- S-Adenosyl-L-methionine + L-Histidine → H+ + S-Adenosyl-L-homocysteine + N(pai)-Methyl-L-histidine in the cytoplasm. hnRNP arginine N-methyltransferase, encoded by PAS_chr1-3_0033.
- ATP + L-Isoleucine + tRNA(Ile) → Diphosphate + AMP + L-Isoleucyl-tRNA(Ile) in the cytoplasm. Isoleucyl-tRNA synthetase, encoded by PAS_chr4_0709.
- 1682 H2O + 841 ATP + 841 GTP + 12 L-Tyrosyl-tRNA(Tyr) + 34 L-Alanyl-tRNA(Ala) + 26 L-Arginyl-tRNA(Arg) + 11 L-Asparaginyl-tRNA(Asn) + L-Cysteinyl-tRNA(Cys) + 20 L-Glutaminyl-tRNA(Gln) + 29 Glycyl-tRNA(Gly) + 12 L-Histidyl-tRNA(His) + 19 L-Isoleucyl-tRNA(Ile) + 38 L-Leucyl-tRNA(Leu) + 25 L-Lysine-tRNA (Lys) + 2 L-Methionyl-tRNA (Met) + 25 L-Phenylalanyl-tRNA(Phe) + 25 L-Prolyl-tRNA(Pro) + 31 L-Seryl-tRNA(Ser) + 23 L-Threonyl-tRNA(Thr) + 6 L-Tryptophanyl-tRNA(Trp) + 25 L-Valyl-tRNA(Val) + 27 L-Aspartyl-tRNA(Asp) + 29 L-Glutamyl-tRNA(Glu) → 1682 H+ + 1682 Phosphate + 841 ADP + 841 GDP + 12 tRNA(Tyr) + 34 tRNA(Ala) + 26 tRNA(Arg) + 11 tRNA(Asn) + tRNA(Cys) + 20 tRNA(Gln) + 29 tRNA(Gly) + 12 tRNA(His) + 19 tRNA(Ile) + 38 tRNA(Leu) + 25 tRNA(Lys) + 2 tRNA(Met) + 25 tRNA(Phe) + 25 tRNA(Pro) + 31 tRNA(Ser) + 23 tRNA(Thr) + 6 tRNA(Trp) + 25 tRNA(Val) + 27 tRNA(Asp) + 29 tRNA (Glu) + PAS_c034_0014_peptide in the cytoplasm. r_PAS_c034_0014_peptide_translation, no gene assigned.
- PAS_c034_0014_peptide → PAS_c034_0014_folding in the cytoplasm. PAS_c034_0014 folding into c, no gene assigned.
- PAS_c034_0014_folding → TAUDO_no_3_fwd_complex in the cytoplasm. TAUDO_no_3_fwd_complex_formation, no gene assigned.
- PAS_c034_0014_folding → PAS_c034_0014_misfolding in the cytoplasm. PAS_c034_0014 Misfolding, no gene assigned.
- PAS_c034_0014_misfolding → PAS_c034_0014_subunit in the cytoplasm. PAS_c034_0014 Misfolding, no gene assigned.
- 544 H2O + 544 ATP + PAS_c034_0014_subunit → 544 H+ + 544 Phosphate + 20 L-Glutamine + 29 L-Glutamate + 544 ADP + 2 L-Methionine + 31 L-Serine + 34 L-Alanine + 27 L-Aspartate + 29 Glycine + 11 L-Asparagine + 26 L-Arginine + 6 L-Tryptophan + 25 L-Phenylalanine + 25 L-Lysine + 12 L-Tyrosine + 23 L-Threonine + L-Cysteine + 38 L-Leucine + 12 L-Histidine + 25 L-Valine + 25 L-Proline + 19 L-Isoleucine in the cytoplasm. r_PAS_c034_0014_subunit_degradation, no gene assigned.
- ATP + L-Leucine + tRNA(Leu) → Diphosphate + AMP + L-Leucyl-tRNA(Leu) in the cytoplasm. Leucyl-tRNA synthetase, encoded by PAS_chr4_0393.
- 2538 H2O + 1269 ATP + 1269 GTP + 28 L-Tyrosyl-tRNA(Tyr) + 49 L-Alanyl-tRNA(Ala) + 34 L-Arginyl-tRNA(Arg) + 28 L-Asparaginyl-tRNA(Asn) + 6 L-Cysteinyl-tRNA(Cys) + 18 L-Glutaminyl-tRNA(Gln) + 37 Glycyl-tRNA(Gly) + 9 L-Histidyl-tRNA(His) + 51 L-Isoleucyl-tRNA(Ile) + 58 L-Leucyl-tRNA(Leu) + 29 L-Lysine-tRNA (Lys) + 19 L-Methionyl-tRNA (Met) + 40 L-Phenylalanyl-tRNA(Phe) + 24 L-Prolyl-tRNA(Pro) + 44 L-Seryl-tRNA(Ser) + 33 L-Threonyl-tRNA(Thr) + 24 L-Tryptophanyl-tRNA(Trp) + 34 L-Valyl-tRNA(Val) + 28 L-Aspartyl-tRNA(Asp) + 41 L-Glutamyl-tRNA(Glu) → 2538 H+ + 2538 Phosphate + 1269 ADP + 1269 GDP + 28 tRNA(Tyr) + 49 tRNA(Ala) + 34 tRNA(Arg) + 28 tRNA(Asn) + 6 tRNA(Cys) + 18 tRNA(Gln) + 37 tRNA(Gly) + 9 tRNA(His) + 51 tRNA(Ile) + 58 tRNA(Leu) + 29 tRNA(Lys) + 19 tRNA(Met) + 40 tRNA(Phe) + 24 tRNA(Pro) + 44 tRNA(Ser) + 33 tRNA(Thr) + 24 tRNA(Trp) + 34 tRNA(Val) + 28 tRNA(Asp) + 41 tRNA (Glu) + PAS_c034_0024_peptide in the cytoplasm. r_PAS_c034_0024_peptide_translation, no gene assigned.
- PAS_c034_0024_peptide → PAS_c034_0024_translocate_1 in the cytoplasm. PAS_c034_0024_Post_translation_PSTA_sec_RAC_complex, no gene assigned.
- H2O + ATP + PAS_c034_0024_translocate_1 → H+ + Phosphate + ADP + PAS_c034_0024_translocate_2 in the cytoplasm. PAS_c034_0024_Post_translation_PSTA_sec_Ssa1_Ydj1_Snl1_complex, no gene assigned.
- PAS_c034_0024_translocate_2 → PAS_c034_0024_translocate_3 in the cytoplasm. PAS_c034_0024_Post_translation_PSTA_sec_SEC61SEC63C_complex, no gene assigned.
- ATP + L-Lysine + tRNA(Lys) → Diphosphate + AMP + L-Lysine-tRNA (Lys) in the cytoplasm. Lysyl-tRNA synthetase, encoded by PAS_chr3_0949.
- 1182 H2O + 591 ATP + 591 GTP + 24 L-Tyrosyl-tRNA(Tyr) + 8 L-Alanyl-tRNA(Ala) + 10 L-Arginyl-tRNA(Arg) + 13 L-Asparaginyl-tRNA(Asn) + 2 L-Cysteinyl-tRNA(Cys) + 6 L-Glutaminyl-tRNA(Gln) + 20 Glycyl-tRNA(Gly) + 7 L-Histidyl-tRNA(His) + 25 L-Isoleucyl-tRNA(Ile) + 33 L-Leucyl-tRNA(Leu) + 15 L-Lysine-tRNA (Lys) + 9 L-Methionyl-tRNA (Met) + 26 L-Phenylalanyl-tRNA(Phe) + 9 L-Prolyl-tRNA(Pro) + 16 L-Seryl-tRNA(Ser) + 20 L-Threonyl-tRNA(Thr) + 10 L-Tryptophanyl-tRNA(Trp) + 16 L-Valyl-tRNA(Val) + 9 L-Aspartyl-tRNA(Asp) + 17 L-Glutamyl-tRNA(Glu) → 1182 H+ + 1182 Phosphate + 591 ADP + 591 GDP + 24 tRNA(Tyr) + 8 tRNA(Ala) + 10 tRNA(Arg) + 13 tRNA(Asn) + 2 tRNA(Cys) + 6 tRNA(Gln) + 20 tRNA(Gly) + 7 tRNA(His) + 25 tRNA(Ile) + 33 tRNA(Leu) + 15 tRNA(Lys) + 9 tRNA(Met) + 26 tRNA(Phe) + 9 tRNA(Pro) + 16 tRNA(Ser) + 20 tRNA(Thr) + 10 tRNA(Trp) + 16 tRNA(Val) + 9 tRNA(Asp) + 17 tRNA (Glu) + PAS_c034_0025_peptide in the cytoplasm. r_PAS_c034_0025_peptide_translation, no gene assigned.
- PAS_c034_0025_peptide → PAS_c034_0025_translocate_1 in the cytoplasm. PAS_c034_0025_Post_translation_PSTA_sec_RAC_complex, no gene assigned.
- H2O + ATP + PAS_c034_0025_translocate_1 → H+ + Phosphate + ADP + PAS_c034_0025_translocate_2 in the cytoplasm. PAS_c034_0025_Post_translation_PSTA_sec_Ssa1_Ydj1_Snl1_complex, no gene assigned.
- PAS_c034_0025_translocate_2 → PAS_c034_0025_translocate_3 in the cytoplasm. PAS_c034_0025_Post_translation_PSTA_sec_SEC61SEC63C_complex, no gene assigned.
- ATP + L-Phenylalanine + tRNA(Phe) → Diphosphate + AMP + L-Phenylalanyl-tRNA(Phe) in the cytoplasm. Phenylalanyl-tRNA synthetase, encoded by PAS_chr3_0144 and PAS_chr4_0276.
- 1674 H2O + 837 ATP + 837 GTP + 19 L-Tyrosyl-tRNA(Tyr) + 26 L-Alanyl-tRNA(Ala) + 17 L-Arginyl-tRNA(Arg) + 20 L-Asparaginyl-tRNA(Asn) + 6 L-Cysteinyl-tRNA(Cys) + 14 L-Glutaminyl-tRNA(Gln) + 16 Glycyl-tRNA(Gly) + 9 L-Histidyl-tRNA(His) + 37 L-Isoleucyl-tRNA(Ile) + 57 L-Leucyl-tRNA(Leu) + 16 L-Lysine-tRNA (Lys) + 7 L-Methionyl-tRNA (Met) + 32 L-Phenylalanyl-tRNA(Phe) + 16 L-Prolyl-tRNA(Pro) + 36 L-Seryl-tRNA(Ser) + 18 L-Threonyl-tRNA(Thr) + 10 L-Tryptophanyl-tRNA(Trp) + 32 L-Valyl-tRNA(Val) + 17 L-Aspartyl-tRNA(Asp) + 13 L-Glutamyl-tRNA(Glu) → 1674 H+ + 1674 Phosphate + 837 ADP + 837 GDP + 19 tRNA(Tyr) + 26 tRNA(Ala) + 17 tRNA(Arg) + 20 tRNA(Asn) + 6 tRNA(Cys) + 14 tRNA(Gln) + 16 tRNA(Gly) + 9 tRNA(His) + 37 tRNA(Ile) + 57 tRNA(Leu) + 16 tRNA(Lys) + 7 tRNA(Met) + 32 tRNA(Phe) + 16 tRNA(Pro) + 36 tRNA(Ser) + 18 tRNA(Thr) + 10 tRNA(Trp) + 32 tRNA(Val) + 17 tRNA(Asp) + 13 tRNA (Glu) + PAS_c034_0037_peptide in the cytoplasm. r_PAS_c034_0037_peptide_translation, no gene assigned.
- PAS_c034_0037_peptide → PAS_c034_0037_translocate_1 in the cytoplasm. PAS_c034_0037_Post_translation_PSTA_sec_RAC_complex, no gene assigned.
- H2O + ATP + PAS_c034_0037_translocate_1 → H+ + Phosphate + ADP + PAS_c034_0037_translocate_2 in the cytoplasm. PAS_c034_0037_Post_translation_PSTA_sec_Ssa1_Ydj1_Snl1_complex, no gene assigned.
- PAS_c034_0037_translocate_2 → PAS_c034_0037_translocate_3 in the cytoplasm. PAS_c034_0037_Post_translation_PSTA_sec_SEC61SEC63C_complex, no gene assigned.
- ATP + L-Proline + tRNA(Pro) → Diphosphate + AMP + L-Prolyl-tRNA(Pro) in the cytoplasm. Prolyl-tRNA synthetase, encoded by PAS_chr1-1_0391.
- 1878 H2O + 939 ATP + 939 GTP + 17 L-Tyrosyl-tRNA(Tyr) + 28 L-Alanyl-tRNA(Ala) + 28 L-Arginyl-tRNA(Arg) + 17 L-Asparaginyl-tRNA(Asn) + 9 L-Cysteinyl-tRNA(Cys) + 12 L-Glutaminyl-tRNA(Gln) + 21 Glycyl-tRNA(Gly) + 10 L-Histidyl-tRNA(His) + 38 L-Isoleucyl-tRNA(Ile) + 46 L-Leucyl-tRNA(Leu) + 28 L-Lysine-tRNA (Lys) + 8 L-Methionyl-tRNA (Met) + 32 L-Phenylalanyl-tRNA(Phe) + 19 L-Prolyl-tRNA(Pro) + 34 L-Seryl-tRNA(Ser) + 22 L-Threonyl-tRNA(Thr) + 2 L-Tryptophanyl-tRNA(Trp) + 34 L-Valyl-tRNA(Val) + 29 L-Aspartyl-tRNA(Asp) + 35 L-Glutamyl-tRNA(Glu) → 1878 H+ + 1878 Phosphate + 939 ADP + 939 GDP + 17 tRNA(Tyr) + 28 tRNA(Ala) + 28 tRNA(Arg) + 17 tRNA(Asn) + 9 tRNA(Cys) + 12 tRNA(Gln) + 21 tRNA(Gly) + 10 tRNA(His) + 38 tRNA(Ile) + 46 tRNA(Leu) + 28 tRNA(Lys) + 8 tRNA(Met) + 32 tRNA(Phe) + 19 tRNA(Pro) + 34 tRNA(Ser) + 22 tRNA(Thr) + 2 tRNA(Trp) + 34 tRNA(Val) + 29 tRNA(Asp) + 35 tRNA (Glu) + PAS_c121_0002_peptide in the cytoplasm. r_PAS_c121_0002_peptide_translation, no gene assigned.
- PAS_c121_0002_peptide → PAS_c121_0002_translocate_1 in the cytoplasm. PAS_c121_0002_Post_translation_PSTA_sec_RAC_complex, no gene assigned.
- H2O + ATP + PAS_c121_0002_translocate_1 → H+ + Phosphate + ADP + PAS_c121_0002_translocate_2 in the cytoplasm. PAS_c121_0002_Post_translation_PSTA_sec_Ssa1_Ydj1_Snl1_complex, no gene assigned.
- PAS_c121_0002_translocate_2 → PAS_c121_0002_translocate_3 in the cytoplasm. PAS_c121_0002_Post_translation_PSTA_sec_SEC61SEC63C_complex, no gene assigned.
- ATP + L-Serine + tRNA(Ser) → Diphosphate + AMP + L-Seryl-tRNA(Ser) in the cytoplasm. Seryl-tRNA synthetase, encoded by PAS_chr1-4_0104.
- 3210 H2O + 1605 ATP + 1605 GTP + 45 L-Tyrosyl-tRNA(Tyr) + 37 L-Alanyl-tRNA(Ala) + 39 L-Arginyl-tRNA(Arg) + 48 L-Asparaginyl-tRNA(Asn) + 7 L-Cysteinyl-tRNA(Cys) + 24 L-Glutaminyl-tRNA(Gln) + 30 Glycyl-tRNA(Gly) + 30 L-Histidyl-tRNA(His) + 44 L-Isoleucyl-tRNA(Ile) + 69 L-Leucyl-tRNA(Leu) + 60 L-Lysine-tRNA (Lys) + 16 L-Methionyl-tRNA (Met) + 38 L-Phenylalanyl-tRNA(Phe) + 47 L-Prolyl-tRNA(Pro) + 67 L-Seryl-tRNA(Ser) + 45 L-Threonyl-tRNA(Thr) + 9 L-Tryptophanyl-tRNA(Trp) + 35 L-Valyl-tRNA(Val) + 60 L-Aspartyl-tRNA(Asp) + 52 L-Glutamyl-tRNA(Glu) → 3210 H+ + 3210 Phosphate + 1605 ADP + 1605 GDP + 45 tRNA(Tyr) + 37 tRNA(Ala) + 39 tRNA(Arg) + 48 tRNA(Asn) + 7 tRNA(Cys) + 24 tRNA(Gln) + 30 tRNA(Gly) + 30 tRNA(His) + 44 tRNA(Ile) + 69 tRNA(Leu) + 60 tRNA(Lys) + 16 tRNA(Met) + 38 tRNA(Phe) + 47 tRNA(Pro) + 67 tRNA(Ser) + 45 tRNA(Thr) + 9 tRNA(Trp) + 35 tRNA(Val) + 60 tRNA(Asp) + 52 tRNA (Glu) + PAS_c121_0009_peptide in the cytoplasm. r_PAS_c121_0009_peptide_translation, no gene assigned.
- PAS_c121_0009_peptide → PAS_c121_0009_folding in the cytoplasm. PAS_c121_0009 folding into c, no gene assigned.
- PAS_c121_0009_folding → AMPN_no_1_fwd_complex in the cytoplasm. AMPN_no_1_fwd_complex_formation, no gene assigned.
- PAS_c121_0009_folding → AMPDA_no_1_fwd_complex in the cytoplasm. AMPDA_no_1_fwd_complex_formation, no gene assigned.
- PAS_c121_0009_folding → PAS_c121_0009_misfolding in the cytoplasm. PAS_c121_0009 Misfolding, no gene assigned.
- PAS_c121_0009_misfolding → PAS_c121_0009_subunit in the cytoplasm. PAS_c121_0009 Misfolding, no gene assigned.
- 1041 H2O + 1041 ATP + PAS_c121_0009_subunit → 1041 H+ + 1041 Phosphate + 24 L-Glutamine + 52 L-Glutamate + 1041 ADP + 16 L-Methionine + 67 L-Serine + 37 L-Alanine + 60 L-Aspartate + 30 Glycine + 48 L-Asparagine + 39 L-Arginine + 9 L-Tryptophan + 38 L-Phenylalanine + 60 L-Lysine + 45 L-Tyrosine + 45 L-Threonine + 7 L-Cysteine + 69 L-Leucine + 30 L-Histidine + 35 L-Valine + 47 L-Proline + 44 L-Isoleucine in the cytoplasm. r_PAS_c121_0009_subunit_degradation, no gene assigned.
- L-Serine + Indole → H2O + L-Tryptophan in the cytoplasm. tryptophan synthase (indole), encoded by PAS_chr2-1_0679.
- ATP + L-Tryptophan + tRNA(Trp) → Diphosphate + AMP + L-Tryptophanyl-tRNA(Trp) in the cytoplasm. Tryptophanyl-tRNA synthetase, encoded by PAS_chr3_0165.
- 1898 H2O + 949 ATP + 949 GTP + 21 L-Tyrosyl-tRNA(Tyr) + 24 L-Alanyl-tRNA(Ala) + 19 L-Arginyl-tRNA(Arg) + 22 L-Asparaginyl-tRNA(Asn) + 6 L-Cysteinyl-tRNA(Cys) + 22 L-Glutaminyl-tRNA(Gln) + 36 Glycyl-tRNA(Gly) + 15 L-Histidyl-tRNA(His) + 34 L-Isoleucyl-tRNA(Ile) + 44 L-Leucyl-tRNA(Leu) + 25 L-Lysine-tRNA (Lys) + 10 L-Methionyl-tRNA (Met) + 25 L-Phenylalanyl-tRNA(Phe) + 19 L-Prolyl-tRNA(Pro) + 32 L-Seryl-tRNA(Ser) + 18 L-Threonyl-tRNA(Thr) + 8 L-Tryptophanyl-tRNA(Trp) + 40 L-Valyl-tRNA(Val) + 18 L-Aspartyl-tRNA(Asp) + 36 L-Glutamyl-tRNA(Glu) → 1898 H+ + 1898 Phosphate + 949 ADP + 949 GDP + 21 tRNA(Tyr) + 24 tRNA(Ala) + 19 tRNA(Arg) + 22 tRNA(Asn) + 6 tRNA(Cys) + 22 tRNA(Gln) + 36 tRNA(Gly) + 15 tRNA(His) + 34 tRNA(Ile) + 44 tRNA(Leu) + 25 tRNA(Lys) + 10 tRNA(Met) + 25 tRNA(Phe) + 19 tRNA(Pro) + 32 tRNA(Ser) + 18 tRNA(Thr) + 8 tRNA(Trp) + 40 tRNA(Val) + 18 tRNA(Asp) + 36 tRNA (Glu) + PAS_c131_0017_peptide in the cytoplasm. r_PAS_c131_0017_peptide_translation, no gene assigned.
- PAS_c131_0017_peptide → PAS_c131_0017_folding in the cytoplasm. PAS_c131_0017 folding into c, no gene assigned.
- PAS_c131_0017_folding + PAS_chr1-3_0054_folding + PAS_chr2-1_0739_folding → TRE6PP_no_1_fwd_complex in the cytoplasm. TRE6PP_no_1_fwd_complex_formation, no gene assigned.
- PAS_c131_0017_folding + PAS_chr1-3_0054_folding + PAS_chr2-1_0739_folding → TRE6PS_no_1_fwd_complex in the cytoplasm. TRE6PS_no_1_fwd_complex_formation, no gene assigned.
- PAS_c131_0017_folding → PAS_c131_0017_misfolding in the cytoplasm. PAS_c131_0017 Misfolding, no gene assigned.
- PAS_c131_0017_misfolding → PAS_c131_0017_subunit in the cytoplasm. PAS_c131_0017 Misfolding, no gene assigned.
- 614 H2O + 614 ATP + PAS_c131_0017_subunit → 614 H+ + 614 Phosphate + 22 L-Glutamine + 36 L-Glutamate + 614 ADP + 10 L-Methionine + 32 L-Serine + 24 L-Alanine + 18 L-Aspartate + 36 Glycine + 22 L-Asparagine + 19 L-Arginine + 8 L-Tryptophan + 25 L-Phenylalanine + 25 L-Lysine + 21 L-Tyrosine + 18 L-Threonine + 6 L-Cysteine + 44 L-Leucine + 15 L-Histidine + 40 L-Valine + 19 L-Proline + 34 L-Isoleucine in the cytoplasm. r_PAS_c131_0017_subunit_degradation, no gene assigned.
- ATP + L-Serine + tRNA(Sec) → Diphosphate + AMP + L-Seryl-tRNA(Sec) in the cytoplasm. L-serine:tRNASec ligase (AMP-forming), encoded by PAS_chr1-4_0463.
- L-Serine → Ammonium + Pyruvate in the cytoplasm. L-serine deaminase, encoded by PAS_chr1-4_0243.
- L-Serine → Ammonium + Pyruvate in the cytoplasm. L-serine deaminase, encoded by PAS_chr2-2_0408.
- ATP + L-Serine + tRNA(Ser) → Diphosphate + AMP + L-Seryl-tRNA(Ser) in the cytoplasm. Seryl-tRNA synthetase, encoded by PAS_chr1-4_0463.
- 1994 H2O + 997 ATP + 997 GTP + 17 L-Tyrosyl-tRNA(Tyr) + 34 L-Alanyl-tRNA(Ala) + 34 L-Arginyl-tRNA(Arg) + 25 L-Asparaginyl-tRNA(Asn) + L-Cysteinyl-tRNA(Cys) + 13 L-Glutaminyl-tRNA(Gln) + 37 Glycyl-tRNA(Gly) + 8 L-Histidyl-tRNA(His) + 43 L-Isoleucyl-tRNA(Ile) + 39 L-Leucyl-tRNA(Leu) + 23 L-Lysine-tRNA (Lys) + 13 L-Methionyl-tRNA (Met) + 20 L-Phenylalanyl-tRNA(Phe) + 26 L-Prolyl-tRNA(Pro) + 32 L-Seryl-tRNA(Ser) + 30 L-Threonyl-tRNA(Thr) + L-Tryptophanyl-tRNA(Trp) + 31 L-Valyl-tRNA(Val) + 32 L-Aspartyl-tRNA(Asp) + 39 L-Glutamyl-tRNA(Glu) → 1994 H+ + 1994 Phosphate + 997 ADP + 997 GDP + 17 tRNA(Tyr) + 34 tRNA(Ala) + 34 tRNA(Arg) + 25 tRNA(Asn) + tRNA(Cys) + 13 tRNA(Gln) + 37 tRNA(Gly) + 8 tRNA(His) + 43 tRNA(Ile) + 39 tRNA(Leu) + 23 tRNA(Lys) + 13 tRNA(Met) + 20 tRNA(Phe) + 26 tRNA(Pro) + 32 tRNA(Ser) + 30 tRNA(Thr) + tRNA(Trp) + 31 tRNA(Val) + 32 tRNA(Asp) + 39 tRNA (Glu) + PAS_c131_0021_peptide in the cytoplasm. r_PAS_c131_0021_peptide_translation, no gene assigned.
- PAS_c131_0021_peptide → PAS_c131_0021_folding in the cytoplasm. PAS_c131_0021 folding into c, no gene assigned.
- PAS_chr3_0704_folding [cytoplasm] + PAS_chr4_0990_folding [cytoplasm] + PAS_chr1-1_0195_folding [cytoplasm] + PAS_chr3_1236_folding [cell envelope] + PAS_chr2-1_0687_folding [cell envelope] + PAS_c131_0021_folding [cytoplasm] + PAS_chr3_1040_folding [vacuolar membrane] + PAS_chr1-3_0066_folding [endoplasmic reticulum membrane] + PAS_chr2-2_0227_folding [cytoplasm] + PAS_chr4_0255_folding [cytoplasm] + PAS_chr4_0674_folding [vacuolar membrane] + PAS_chr1-1_0309_folding [cytoplasm] + PAS_chr2-1_0246_folding [cytoplasm] → ATPS3g_no_1_fwd_complex [cytoplasm]. ATPS3g_no_1_fwd_complex_formation, no gene assigned.
- PAS_chr3_0704_folding [cytoplasm] + PAS_chr4_0990_folding [cytoplasm] + PAS_chr1-1_0195_folding [cytoplasm] + PAS_chr3_1236_folding [cell envelope] + PAS_chr2-1_0687_folding [cell envelope] + PAS_c131_0021_folding [cytoplasm] + PAS_chr3_1040_folding [vacuolar membrane] + PAS_chr1-3_0066_folding [endoplasmic reticulum membrane] + PAS_chr2-2_0227_folding [cytoplasm] + PAS_chr4_0255_folding [cytoplasm] + PAS_chr4_0674_folding [vacuolar membrane] + PAS_chr1-1_0309_folding [cytoplasm] + PAS_chr2-1_0246_folding [cytoplasm] + PAS_chr3_1093_folding [endoplasmic reticulum membrane] → ATPS3v_no_1_fwd_complex [cytoplasm]. ATPS3v_no_1_fwd_complex_formation, no gene assigned.
- PAS_c131_0021_folding → PAS_c131_0021_misfolding in the cytoplasm. PAS_c131_0021 Misfolding, no gene assigned.
- PAS_c131_0021_misfolding → PAS_c131_0021_subunit in the cytoplasm. PAS_c131_0021 Misfolding, no gene assigned.
- 646 H2O + 646 ATP + PAS_c131_0021_subunit → 646 H+ + 646 Phosphate + 13 L-Glutamine + 39 L-Glutamate + 646 ADP + 13 L-Methionine + 32 L-Serine + 34 L-Alanine + 32 L-Aspartate + 37 Glycine + 25 L-Asparagine + 34 L-Arginine + L-Tryptophan + 20 L-Phenylalanine + 23 L-Lysine + 17 L-Tyrosine + 30 L-Threonine + L-Cysteine + 39 L-Leucine + 8 L-Histidine + 31 L-Valine + 26 L-Proline + 43 L-Isoleucine in the cytoplasm. r_PAS_c131_0021_subunit_degradation, no gene assigned.
- L-Serine + C'-(3-Indolyl)-glycerol 3-phosphate → H2O + L-Tryptophan + Glyceraldehyde 3-phosphate in the cytoplasm. tryptophan synthase (indoleglycerol phosphate), encoded by PAS_chr2-1_0679.
- L-Threonine → Ammonium + 2-Oxobutanoate in the cytoplasm. L-threonine deaminase, encoded by PAS_chr1-4_0243.
- L-Threonine → Ammonium + 2-Oxobutanoate in the cytoplasm. L-threonine deaminase, encoded by PAS_chr2-2_0408.
- ATP + L-Threonine + tRNA(Thr) → Diphosphate + AMP + L-Threonyl-tRNA(Thr) in the cytoplasm. Threonyl-tRNA synthetase, encoded by PAS_chr2-2_0238.
- 3590 H2O + 1795 ATP + 1795 GTP + 21 L-Tyrosyl-tRNA(Tyr) + 87 L-Alanyl-tRNA(Ala) + 35 L-Arginyl-tRNA(Arg) + 24 L-Asparaginyl-tRNA(Asn) + 10 L-Cysteinyl-tRNA(Cys) + 25 L-Glutaminyl-tRNA(Gln) + 70 Glycyl-tRNA(Gly) + 15 L-Histidyl-tRNA(His) + 66 L-Isoleucyl-tRNA(Ile) + 86 L-Leucyl-tRNA(Leu) + 46 L-Lysine-tRNA (Lys) + 23 L-Methionyl-tRNA (Met) + 39 L-Phenylalanyl-tRNA(Phe) + 37 L-Prolyl-tRNA(Pro) + 51 L-Seryl-tRNA(Ser) + 53 L-Threonyl-tRNA(Thr) + 14 L-Tryptophanyl-tRNA(Trp) + 80 L-Valyl-tRNA(Val) + 53 L-Aspartyl-tRNA(Asp) + 62 L-Glutamyl-tRNA(Glu) → 3590 H+ + 3590 Phosphate + 1795 ADP + 1795 GDP + 21 tRNA(Tyr) + 87 tRNA(Ala) + 35 tRNA(Arg) + 24 tRNA(Asn) + 10 tRNA(Cys) + 25 tRNA(Gln) + 70 tRNA(Gly) + 15 tRNA(His) + 66 tRNA(Ile) + 86 tRNA(Leu) + 46 tRNA(Lys) + 23 tRNA(Met) + 39 tRNA(Phe) + 37 tRNA(Pro) + 51 tRNA(Ser) + 53 tRNA(Thr) + 14 tRNA(Trp) + 80 tRNA(Val) + 53 tRNA(Asp) + 62 tRNA (Glu) + PAS_chr1-1_0002_peptide in the cytoplasm. r_PAS_chr1-1_0002_peptide_translation, no gene assigned.
- PAS_chr1-1_0002_peptide → PAS_chr1-1_0002_translocate_1 in the cytoplasm. PAS_chr1-1_0002_Post_translation_PSTA_sec_RAC_complex, no gene assigned.
- H2O + ATP + PAS_chr1-1_0002_translocate_1 → H+ + Phosphate + ADP + PAS_chr1-1_0002_translocate_2 in the cytoplasm. PAS_chr1-1_0002_Post_translation_PSTA_sec_Ssa1_Ydj1_Snl1_complex, no gene assigned.
- PAS_chr1-1_0002_translocate_2 → PAS_chr1-1_0002_translocate_3 in the cytoplasm. PAS_chr1-1_0002_Post_translation_PSTA_sec_SEC61SEC63C_complex, no gene assigned.
- ATP + L-Tyrosine + tRNA(Tyr) → Diphosphate + AMP + L-Tyrosyl-tRNA(Tyr) in the cytoplasm. tyrosyl-tRNA synthetase, encoded by PAS_chr4_0522.
- 4270 H2O + 2135 ATP + 2135 GTP + 27 L-Tyrosyl-tRNA(Tyr) + 52 L-Alanyl-tRNA(Ala) + 54 L-Arginyl-tRNA(Arg) + 43 L-Asparaginyl-tRNA(Asn) + 16 L-Cysteinyl-tRNA(Cys) + 31 L-Glutaminyl-tRNA(Gln) + 53 Glycyl-tRNA(Gly) + 25 L-Histidyl-tRNA(His) + 57 L-Isoleucyl-tRNA(Ile) + 103 L-Leucyl-tRNA(Leu) + 95 L-Lysine-tRNA (Lys) + 21 L-Methionyl-tRNA (Met) + 48 L-Phenylalanyl-tRNA(Phe) + 53 L-Prolyl-tRNA(Pro) + 100 L-Seryl-tRNA(Ser) + 51 L-Threonyl-tRNA(Thr) + 10 L-Tryptophanyl-tRNA(Trp) + 80 L-Valyl-tRNA(Val) + 73 L-Aspartyl-tRNA(Asp) + 75 L-Glutamyl-tRNA(Glu) → 4270 H+ + 4270 Phosphate + 2135 ADP + 2135 GDP + 27 tRNA(Tyr) + 52 tRNA(Ala) + 54 tRNA(Arg) + 43 tRNA(Asn) + 16 tRNA(Cys) + 31 tRNA(Gln) + 53 tRNA(Gly) + 25 tRNA(His) + 57 tRNA(Ile) + 103 tRNA(Leu) + 95 tRNA(Lys) + 21 tRNA(Met) + 48 tRNA(Phe) + 53 tRNA(Pro) + 100 tRNA(Ser) + 51 tRNA(Thr) + 10 tRNA(Trp) + 80 tRNA(Val) + 73 tRNA(Asp) + 75 tRNA (Glu) + PAS_chr1-1_0005_peptide in the cytoplasm. r_PAS_chr1-1_0005_peptide_translation, no gene assigned.
- PAS_chr1-1_0005_peptide → PAS_chr1-1_0005_folding in the cytoplasm. PAS_chr1-1_0005 folding into c, no gene assigned.
- PAS_chr1-1_0005_folding → PMI23456PH_no_1_fwd_complex in the cytoplasm. PMI23456PH_no_1_fwd_complex_formation, no gene assigned.
- PAS_chr1-1_0005_folding → PMI23456PS_no_1_fwd_complex in the cytoplasm. PMI23456PS_no_1_fwd_complex_formation, no gene assigned.
- PAS_chr1-1_0005_folding → PMI12456PH_no_1_fwd_complex in the cytoplasm. PMI12456PH_no_1_fwd_complex_formation, no gene assigned.
- PAS_chr1-1_0005_folding → PMI12456PS_no_1_fwd_complex in the cytoplasm. PMI12456PS_no_1_fwd_complex_formation, no gene assigned.
- PAS_chr1-1_0005_folding → DPMI2346PH1_no_1_fwd_complex in the cytoplasm. DPMI2346PH1_no_1_fwd_complex_formation, no gene assigned.
- PAS_chr1-1_0005_folding → DPMI2346PS1_no_1_fwd_complex in the cytoplasm. DPMI2346PS1_no_1_fwd_complex_formation, no gene assigned.
- PAS_chr1-1_0005_folding → DPMI2346PH5_no_1_fwd_complex in the cytoplasm. DPMI2346PH5_no_1_fwd_complex_formation, no gene assigned.
- PAS_chr1-1_0005_folding → DPMI2346PS5_no_1_fwd_complex in the cytoplasm. DPMI2346PS5_no_1_fwd_complex_formation, no gene assigned.
- PAS_chr1-1_0005_folding → DPMI1246PH3_no_1_fwd_complex in the cytoplasm. DPMI1246PH3_no_1_fwd_complex_formation, no gene assigned.
- PAS_chr1-1_0005_folding → DPMI1246PS3_no_1_fwd_complex in the cytoplasm. DPMI1246PS3_no_1_fwd_complex_formation, no gene assigned.
- PAS_chr1-1_0005_folding → DPMI1246PH5_no_1_fwd_complex in the cytoplasm. DPMI1246PH5_no_1_fwd_complex_formation, no gene assigned.
- PAS_chr1-1_0005_folding → DPMI1246PS5_no_1_fwd_complex in the cytoplasm. DPMI1246PS5_no_1_fwd_complex_formation, no gene assigned.
- PAS_chr1-1_0005_folding → PAS_chr1-1_0005_misfolding in the cytoplasm. PAS_chr1-1_0005 Misfolding, no gene assigned.
- PAS_chr1-1_0005_misfolding → PAS_chr1-1_0005_subunit in the cytoplasm. PAS_chr1-1_0005 Misfolding, no gene assigned.
- 1385 H2O + 1385 ATP + PAS_chr1-1_0005_subunit → 1385 H+ + 1385 Phosphate + 31 L-Glutamine + 75 L-Glutamate + 1385 ADP + 21 L-Methionine + 100 L-Serine + 52 L-Alanine + 73 L-Aspartate + 53 Glycine + 43 L-Asparagine + 54 L-Arginine + 10 L-Tryptophan + 48 L-Phenylalanine + 95 L-Lysine + 27 L-Tyrosine + 51 L-Threonine + 16 L-Cysteine + 103 L-Leucine + 25 L-Histidine + 80 L-Valine + 53 L-Proline + 57 L-Isoleucine in the cytoplasm. r_PAS_chr1-1_0005_subunit_degradation, no gene assigned.
- 2-Oxoglutarate + L-Valine → L-Glutamate + 3-Methyl-2-oxobutanoate in the cytoplasm. valine transaminase, encoded by PAS_chr4_0248.
- H2O + Acetyl-CoA + 3-Methyl-2-oxobutanoate → H+ + CoA + 3-Carboxy-3-hydroxy-4-methylpentanoate in the cytoplasm. 2-isopropylmalate synthase, encoded by PAS_chr2-1_0415.
- 3-Carboxy-3-hydroxy-4-methylpentanoate → H2O + 2-Isopropylmaleate in the cytoplasm. 2-isopropylmalate hydratase, encoded by PAS_chr2-1_0368.
- H2O + 2-Isopropylmaleate → 3-Carboxy-2-hydroxy-4-methylpentanoate in the cytoplasm. 3-isopropylmalate dehydratase, encoded by PAS_chr2-1_0368.
- S-Adenosyl-L-methionine + 3-Carboxy-2-hydroxy-4-methylpentanoate → S-Adenosyl-L-homocysteine + 3-isopropylmalate-methyl-ester in the cytoplasm. 3-Isopropylmalate 3-methyltransferase, encoded by PAS_chr3_0330.
- NAD+ + 3-Carboxy-2-hydroxy-4-methylpentanoate → H+ + NADH + 3-Carboxy-4-methyl-2-oxopentanoate in the cytoplasm. 3-isopropylmalate dehydrogenase, encoded by PAS_chr3_0039.
- H+ + 3-Carboxy-4-methyl-2-oxopentanoate → CO2 + 4-Methyl-2-oxopentanoate in the cytoplasm. 2-Oxo-4-methyl-3-carboxypentanoate decarboxylation, encoded by PAS_chr4_0248.
- 3-Carboxy-2-hydroxy-4-methylpentanoate → H2O + 2-Isopropylmaleate in the cytoplasm. 3-isopropylmalate dehydratase, encoded by PAS_chr2-1_0368.
- H2O + 2-Isopropylmaleate → 3-Carboxy-3-hydroxy-4-methylpentanoate in the cytoplasm. 2-isopropylmalate hydratase, encoded by PAS_chr2-1_0368.
- ATP + L-Valine + tRNA(Val) → Diphosphate + AMP + L-Valyl-tRNA(Val) in the cytoplasm. Valyl-tRNA synthetase, encoded by PAS_chr3_0754.
- 1706 H2O + 853 ATP + 853 GTP + 10 L-Tyrosyl-tRNA(Tyr) + 40 L-Alanyl-tRNA(Ala) + 16 L-Arginyl-tRNA(Arg) + 25 L-Asparaginyl-tRNA(Asn) + 9 L-Cysteinyl-tRNA(Cys) + 13 L-Glutaminyl-tRNA(Gln) + 26 Glycyl-tRNA(Gly) + 12 L-Histidyl-tRNA(His) + 35 L-Isoleucyl-tRNA(Ile) + 29 L-Leucyl-tRNA(Leu) + 34 L-Lysine-tRNA (Lys) + 12 L-Methionyl-tRNA (Met) + 15 L-Phenylalanyl-tRNA(Phe) + 15 L-Prolyl-tRNA(Pro) + 30 L-Seryl-tRNA(Ser) + 16 L-Threonyl-tRNA(Thr) + L-Tryptophanyl-tRNA(Trp) + 31 L-Valyl-tRNA(Val) + 35 L-Aspartyl-tRNA(Asp) + 22 L-Glutamyl-tRNA(Glu) → 1706 H+ + 1706 Phosphate + 853 ADP + 853 GDP + 10 tRNA(Tyr) + 40 tRNA(Ala) + 16 tRNA(Arg) + 25 tRNA(Asn) + 9 tRNA(Cys) + 13 tRNA(Gln) + 26 tRNA(Gly) + 12 tRNA(His) + 35 tRNA(Ile) + 29 tRNA(Leu) + 34 tRNA(Lys) + 12 tRNA(Met) + 15 tRNA(Phe) + 15 tRNA(Pro) + 30 tRNA(Ser) + 16 tRNA(Thr) + tRNA(Trp) + 31 tRNA(Val) + 35 tRNA(Asp) + 22 tRNA (Glu) + PAS_chr1-1_0006_peptide in the cytoplasm. r_PAS_chr1-1_0006_peptide_translation, no gene assigned.
- PAS_chr1-1_0006_peptide → PAS_chr1-1_0006_folding in the cytoplasm. PAS_chr1-1_0006 folding into c, no gene assigned.
- PAS_chr1-1_0006_folding → PRPPS_no_4_fwd_complex in the cytoplasm. PRPPS_no_4_fwd_complex_formation, no gene assigned.
- PAS_chr1-1_0006_folding → PRPPS_no_4_rvs_complex in the cytoplasm. PRPPS_no_4_rvs_complex_formation, no gene assigned.
- PAS_chr1-1_0006_folding → PAS_chr1-1_0006_misfolding in the cytoplasm. PAS_chr1-1_0006 Misfolding, no gene assigned.
- PAS_chr1-1_0006_misfolding → PAS_chr1-1_0006_subunit in the cytoplasm. PAS_chr1-1_0006 Misfolding, no gene assigned.
- 552 H2O + 552 ATP + PAS_chr1-1_0006_subunit → 552 H+ + 552 Phosphate + 13 L-Glutamine + 22 L-Glutamate + 552 ADP + 12 L-Methionine + 30 L-Serine + 40 L-Alanine + 35 L-Aspartate + 26 Glycine + 25 L-Asparagine + 16 L-Arginine + L-Tryptophan + 15 L-Phenylalanine + 34 L-Lysine + 10 L-Tyrosine + 16 L-Threonine + 9 L-Cysteine + 29 L-Leucine + 12 L-Histidine + 31 L-Valine + 15 L-Proline + 35 L-Isoleucine in the cytoplasm. r_PAS_chr1-1_0006_subunit_degradation, no gene assigned.
- 8282 H2O + 4141 ATP + 4141 GTP + 66 L-Tyrosyl-tRNA(Tyr) + 138 L-Alanyl-tRNA(Ala) + 73 L-Arginyl-tRNA(Arg) + 86 L-Asparaginyl-tRNA(Asn) + 14 L-Cysteinyl-tRNA(Cys) + 85 L-Glutaminyl-tRNA(Gln) + 143 Glycyl-tRNA(Gly) + 41 L-Histidyl-tRNA(His) + 133 L-Isoleucyl-tRNA(Ile) + 186 L-Leucyl-tRNA(Leu) + 147 L-Lysine-tRNA (Lys) + 40 L-Methionyl-tRNA (Met) + 103 L-Phenylalanyl-tRNA(Phe) + 102 L-Prolyl-tRNA(Pro) + 167 L-Seryl-tRNA(Ser) + 125 L-Threonyl-tRNA(Thr) + 23 L-Tryptophanyl-tRNA(Trp) + 160 L-Valyl-tRNA(Val) + 97 L-Aspartyl-tRNA(Asp) + 141 L-Glutamyl-tRNA(Glu) → 8282 H+ + 8282 Phosphate + 4141 ADP + 4141 GDP + 66 tRNA(Tyr) + 138 tRNA(Ala) + 73 tRNA(Arg) + 86 tRNA(Asn) + 14 tRNA(Cys) + 85 tRNA(Gln) + 143 tRNA(Gly) + 41 tRNA(His) + 133 tRNA(Ile) + 186 tRNA(Leu) + 147 tRNA(Lys) + 40 tRNA(Met) + 103 tRNA(Phe) + 102 tRNA(Pro) + 167 tRNA(Ser) + 125 tRNA(Thr) + 23 tRNA(Trp) + 160 tRNA(Val) + 97 tRNA(Asp) + 141 tRNA (Glu) + PAS_chr1-1_0008_peptide in the cytoplasm. r_PAS_chr1-1_0008_peptide_translation, no gene assigned.
- PAS_chr1-1_0008_peptide → PAS_chr1-1_0008_folding in the cytoplasm. PAS_chr1-1_0008 folding into c, no gene assigned.
- PAS_chr1-1_0008_folding + PAS_chr1-4_0295_folding → ACOATA_no_1_fwd_complex in the cytoplasm. ACOATA_no_1_fwd_complex_formation, no gene assigned.
- PAS_chr1-1_0008_folding + PAS_chr1-4_0295_folding → ACOATA_no_1_rvs_complex in the cytoplasm. ACOATA_no_1_rvs_complex_formation, no gene assigned.
- PAS_chr1-1_0008_folding + PAS_chr1-4_0295_folding → FA120ACPH_no_1_fwd_complex in the cytoplasm. FA120ACPH_no_1_fwd_complex_formation, no gene assigned.